Pyruvate metabolism in Lactiplantibacillus plantarum
Subsystem of Lactobacillus plantarum strain Nizo3894 (Tjmoutinho/Lactobacillus), a genome-scale metabolic model of Lactiplantibacillus plantarum. It holds 9 reactions and 19 genes.
The model file names no subsystems; reactions are grouped by the subsystem or pathway that their identifiers have in BiGG, VMH, KEGG or MetaCyc, so a group may be only a fragment of its pathway.

1. (R)-Lactate:ferricytochrome-c 2-oxidoreductase (rxn00146_c), EC 1.1.2.4
   2 Cytochrome c3+ + D-Lactate <-> Pyruvate + 2 H+ + 2 Cytochrome c2+  (cytosol)
   Genes: 1590_._223_._peg_._1013 or 1590_._223_._peg_._2157

2. Pyruvate:oxygen 2-oxidoreductase (phosphorylating) (rxn00152_c), EC 1.2.3.3
   O2 + Phosphate + Pyruvate + H+ -> CO2 + H2O2 + Acetylphosphate  (cytosol)
   Genes: 1590_._223_._peg_._1864 or 1590_._223_._peg_._2136 or 1590_._223_._peg_._2138 or 1590_._223_._peg_._2663 or 1590_._223_._peg_._2665

3. ATP:pyruvate,water phosphotransferase (rxn00147_c), EC 2.7.9.2
   H2O + ATP + Pyruvate -> Phosphate + AMP + Phosphoenolpyruvate + 3 H+  (cytosol)
   Genes: 1590_._223_._peg_._1129

4. (R)-Lactate:NAD+ oxidoreductase (rxn00500_c), EC 1.1.1.28
   NAD + D-Lactate <-> NADH + Pyruvate + H+  (cytosol)
   Genes: (1590_._223_._peg_._1013 or 1590_._223_._peg_._2157) or (1590_._223_._peg_._1013 or 1590_._223_._peg_._2157)

5. (S)-Lactate:ferricytochrome-c 2-oxidoreductase (rxn00145_c), EC 1.1.2.3
   2 Cytochrome c3+ + L-Lactate <-> Pyruvate + 2 H+ + 2 Cytochrome c2+  (cytosol)
   Genes: 1590_._223_._peg_._1641 or 1590_._223_._peg_._2345 or 1590_._223_._peg_._2980 or 1590_._223_._peg_._369 or 1590_._223_._peg_._515 or 1590_._223_._peg_._844

6. Acetyl-CoA:formate C-acetyltransferase (rxn00157_c), EC 2.3.1.54
   Acetyl-CoA + Formate <-> CoA + Pyruvate  (cytosol)
   Genes: 1590_._223_._peg_._2863 or 1590_._223_._peg_._2862

7. oxaloacetate carboxy-lyase (pyruvate-forming) (rxn00162_c), EC 1.1.1.38, 1.1.1.40, 4.1.1.112
   Oxaloacetate + H+ -> CO2 + Pyruvate  (cytosol)
   Genes: 1590_._223_._peg_._1282

8. (S)-malate:NAD+ oxidoreductase (decarboxylating) (rxn00159_c), EC 1.1.1.38, 1.1.1.39
   NAD + L-Malate -> NADH + CO2 + Pyruvate  (cytosol)
   Genes: 1590_._223_._peg_._2872

9. (S)-Malate:NADP+ oxidoreductase(oxaloacetate-decarboxylating) (rxn00161_c), EC 1.1.1.40
   NADP + L-Malate -> NADPH + CO2 + Pyruvate  (cytosol)
   Genes: 1590_._223_._peg_._2348

Genes: 1590_._223_._peg_._1864, 1590_._223_._peg_._2136, 1590_._223_._peg_._2138, 1590_._223_._peg_._2663, 1590_._223_._peg_._2665, 1590_._223_._peg_._1013, 1590_._223_._peg_._2157, 1590_._223_._peg_._1129, 1590_._223_._peg_._1282, 1590_._223_._peg_._1641, 1590_._223_._peg_._2345, 1590_._223_._peg_._2980, 1590_._223_._peg_._369, 1590_._223_._peg_._515, 1590_._223_._peg_._844, 1590_._223_._peg_._2872, 1590_._223_._peg_._2348, 1590_._223_._peg_._2863, 1590_._223_._peg_._2862